D-galactosamine and N-acetyl-D-galactosamine degradation in an organism or community that the file does not name
Subsystem of C_acetobutylicum (DriesClose/Validation-PaRMMoSaHN), a genome-scale metabolic model of an organism or community that the file does not name. It holds 5 reactions and 6 genes.

1. N-Acetyl-D-glucosamine-6-phosphate amidohydrolase (rxn01484_c0), EC 3.5.1.25, 3.5.1.80
   H2O + N-Acetyl-D-glucosamine 6-phosphate → Acetate + D-Glucosamine phosphate  (cytosol)
   Genes: BCPNCO_01080

2. N-Acetyl-D-galactosamine 6-phosphate amidohydrolase (rxn03504_c0), EC 3.5.1.25, 3.5.1.80
   H2O + N-Acetyl-D-galactosamine 6-phosphate ⇌ Acetate + D-Galactosamine 6-phosphate  (cytosol)
   Genes: BCPNCO_01080

3. rxn11877 (rxn11877_c0), EC 5.3.1.-
   H2O + D-Galactosamine 6-phosphate → H+ + NH3 + D-Tagatose 6-phosphate  (cytosol)
   Genes: BCPNCO_01080

4. ATP:D-tagatose-6-phosphate 1-phosphotransferase (rxn02314_c0), EC 2.7.1.11
   ATP + D-Tagatose 6-phosphate → H+ + ADP + D-Tagatose 1,6-biphosphate  (cytosol)
   Genes: BCPNCO_01315 or BCPNCO_02825 or BCPNCO_15085

5. D-tagatose 1,6-bisphosphate D-glyceraldehyde-3-phosphate-lyase (glycerone-phosphate-forming) (rxn00787_c0), EC 4.1.2.40
   D-Tagatose 1,6-biphosphate ⇌ Glycerone-phosphate + Glyceraldehyde3-phosphate  (cytosol)
   Genes: BCPNCO_04390 or BCPNCO_15090